reduced_model_S34 (LewisLabUCSD/iCHO3K): CYTOCHROME METABOLISM
Organism: an organism or community that the file does not name
9 reactions and 21 genes.

- H+ + o2 + NADPH + dodecanoate (n-c12:0) -> h2o + NADP+ + omega hydroxy dodecanoate (n-c12:0) in the cytosol. Fatty acid omega-hydroxylase, encoded by (LOC100767149 or LOC100767921 or LOC100768211 or LOC100768783 or LOC100769255 or LOC100755384 or LOC100773614 or LOC100750743) and Por.
- H+ + o2 + NADPH + tetradecanoate (n-c14:0) -> h2o + NADP+ + omega hydroxy tetradecanoate (n-c14:0) in the cytosol. Fatty acid omega-hydroxylase, encoded by LOC100767149 or LOC100767921 or LOC100768211 or LOC100768783 or LOC100750743.
- H+ + o2 + NADPH + hexadecanoate (n-c16:0) -> h2o + NADP+ + omega hydroxy hexadecanoate (n-c16:0) in the cytosol. Fatty acid omega-hydroxylase (EC 1.14.13.), encoded by LOC100767149 or LOC100767921 or LOC100768211 or LOC100768783 or LOC100750743.
- H+ + o2 + NADPH + coumarin; 2h-1-benzopyran-2-one -> h2o + NADP+ + umbelliferone; 7-hydroxy-2h-1-benzopyran-2-one in the cytosol. cytochrome P450 2A6, encoded by Cyp2a17 or LOC100772358.
- H+ + 0.5 o2 + NADPH + antipyrene c -> NADP+ + dmantipyrine c + methanol in the cytosol. cytochrome P450 2C18, encoded by (LOC100754462 or LOC100755851 or LOC100753681 or LOC100750508 or LOC100771066 or LOC100765891) and Por.
- H+ + o2 + NADPH + tolbutamide c -> h2o + NADP+ + 4mtolbutamide c in the cytosol. cytochrome P450 2C9, encoded by LOC100754177.
- H+ + o2 + NADPH + debrisoquine c -> h2o + NADP+ + 4hdebrisoquine c in the cytosol. cytochrome P450 2D6, encoded by LOC100750508 or LOC100771066 or LOC100751269.
- H+ + o2 + NADPH + naphthalene -> h2o + NADP+ + naphthalene epoxide in the cytosol. cytochrome P450 2F1, encoded by LOC100771787.
- o2 + H+ + NADPH + ebastine c -> h2o + NADP+ + hydroxylated ebastine in the endoplasmic reticulum. cytochrome p450 4F12/4F2, encoded by LOC100766524.